Carbon fixation in photosynthetic organisms in Bacillus amyloliquefaciens TA208
Subsystem of Path2Models BMID000000140273, a genome-scale metabolic model of Bacillus amyloliquefaciens TA208. It holds 18 reactions and 20 genes.
The model assigns no subsystems; reactions are grouped by the KEGG pathway of their KEGG reaction, so a group may be only a fragment of its pathway. Arrows are two-way because the pipeline did not curate directions.

- D-fructofuranose 1,6-bisphosphate(4-) ⇌ D-glyceraldehyde 3-phosphate + glycerone phosphate in the intracellular. D-fructose-1,6-bisphosphate D-glyceraldehyde-3-phosphate-lyase (glycerone-phosphate-forming) (EC 4.1.2.13), encoded by BAMTA208_18810. KEGG R01068, R01070.
- H(+) + NADH(2-) + 3-phosphonato-D-glyceroyl phosphate(4-) ⇌ D-glyceraldehyde 3-phosphate + NAD(+) + phosphate in the intracellular. D-glyceraldehyde-3-phosphate:NAD+ oxidoreductase (phosphorylating) (EC 1.2.1.12, 1.2.1.13, 1.2.1.59), encoded by BAMTA208_14250 or BAMTA208_17285. KEGG R01061.
- glycerone phosphate ⇌ D-glyceraldehyde 3-phosphate in the intracellular. D-glyceraldehyde-3-phosphate aldose-ketose-isomerase (EC 5.3.1.1), encoded by BAMTA208_17275. KEGG R01015.
- sedoheptulose 7-phosphate(2-) + D-glyceraldehyde 3-phosphate ⇌ D-xylulose 5-phosphate(2-) + D-ribose 5-phosphate in the intracellular. Sedoheptulose-7-phosphate:D-glyceraldehyde-3-phosphate glycolaldehyde transferase (EC 2.2.1.1), encoded by BAMTA208_08140. KEGG R01641.
- D-ribulose 5-phosphate(2-) ⇌ D-ribose 5-phosphate in the intracellular. D-ribose-5-phosphate aldose-ketose-isomerase (EC 5.3.1.20, 5.3.1.6), encoded by BAMTA208_18700. KEGG R01056.
- D-xylulose 5-phosphate(2-) ⇌ D-ribulose 5-phosphate(2-) in the intracellular. D-Ribulose-5-phosphate 3-epimerase (EC 5.1.3.1), encoded by BAMTA208_09250. KEGG R01529.
- D-xylulose 5-phosphate(2-) + D-erythrose 4-phosphate(2-) ⇌ D-glyceraldehyde 3-phosphate + beta-D-fructofuranose 6-phosphate(2-) in the intracellular. D-Fructose 6-phosphate:D-glyceraldehyde-3-phosphate glycolaldehyde transferase (EC 2.2.1.1), encoded by BAMTA208_08140. KEGG R01067, R01830.
- H(+) + 3-phosphonato-D-glyceroyl phosphate(4-) + NADPH ⇌ NADP(+) + D-glyceraldehyde 3-phosphate + phosphate in the intracellular. D-glyceraldehyde-3-phosphate:NADP+ oxidoreductase (phosphorylating) (EC 1.2.1.13, 1.2.1.59), encoded by BAMTA208_14250 or BAMTA208_17285. KEGG R01063.
- H(+) + oxaloacetate + NADPH ⇌ NADP(+) + (S)-malate in the intracellular. (S)-malate:NADP+ oxidoreductase (EC 1.1.1.299, 1.1.1.82), encoded by BAMTA208_14305. KEGG R00343.
- H(+) + NADH(2-) + oxaloacetate ⇌ NAD(+) + (S)-malate in the intracellular. (S)-malate:NAD+ oxidoreductase (EC 1.1.1.299, 1.1.1.37, 1.1.1.38), encoded by BAMTA208_14305. KEGG R00342.
- NAD(+) + (S)-malate ⇌ NADH(2-) + CO(2) + pyruvate in the intracellular. (S)-malate:NAD+ oxidoreductase (decarboxylating) (EC 1.1.1.38, 1.1.1.39, 1.1.1.40, 4.1.1.3), encoded by BAMTA208_12060 or BAMTA208_14365 or BAMTA208_14695 or BAMTA208_18770. KEGG R00214.
- CO(2) + ADP + phosphoenolpyruvate ⇌ ATP + oxaloacetate in the intracellular. ATP:oxaloacetate carboxy-lyase (transphosphorylating;phosphoenolpyruvate-forming) (EC 4.1.1.49), encoded by BAMTA208_14975. KEGG R00341.
- oxaloacetate + L-glutamate ⇌ 2-oxoglutarate + L-aspartate(1-) in the intracellular. L-Aspartate:2-oxoglutarate aminotransferase (EC 2.6.1.1), encoded by BAMTA208_04465 or BAMTA208_05785. KEGG R00355.
- pyruvate + L-glutamate ⇌ 2-oxoglutarate + L-alanine zwitterion in the intracellular. L-Alanine:2-oxoglutarate aminotransferase (EC 2.6.1.2), encoded by BAMTA208_15865 or BAMTA208_04465 or BAMTA208_05785. KEGG R00258.
- H(+) + oxaloacetate + phosphate ⇌ CO(2) + H2O + phosphoenolpyruvate in the intracellular. phosphate:oxaloacetate carboxy-lyase (adding phosphate;phosphoenolpyruvate-forming) (EC 4.1.1.31), encoded by BAMTA208_14975. KEGG R00345.
- H2O + D-fructofuranose 1,6-bisphosphate(4-) ⇌ beta-D-fructofuranose 6-phosphate(2-) + phosphate in the intracellular. D-Fructose-1,6-bisphosphate 1-phosphohydrolase (EC 3.1.3.11), encoded by BAMTA208_18795 or BAMTA208_20155 or BAMTA208_14345. KEGG R00762, R04780.
- D-erythrose 4-phosphate(2-) + glycerone phosphate ⇌ sedoheptulose 1,7-bisphosphate(4-) in the intracellular. Sedoheptulose 1,7-bisphosphate D-glyceraldehyde-3-phosphate-lyase (EC 4.1.2.-, 4.1.2.13), encoded by BAMTA208_18810. KEGG R01829.
- 3-phosphonato-D-glyceroyl phosphate(4-) + ADP ⇌ 3-phospho-D-glycerate + ATP in the intracellular. ATP:3-phospho-D-glycerate 1-phosphotransferase (EC 2.7.2.3), encoded by BAMTA208_17280. KEGG R01512.

Genes: BAMTA208_18810, BAMTA208_14250, BAMTA208_17285, BAMTA208_17275, BAMTA208_18795, BAMTA208_20155, BAMTA208_14345, BAMTA208_17280, BAMTA208_14975, BAMTA208_14305, BAMTA208_08140, BAMTA208_18700, BAMTA208_09250, BAMTA208_04465, BAMTA208_05785, BAMTA208_12060, BAMTA208_14365, BAMTA208_14695, BAMTA208_18770, BAMTA208_15865